Lactobacillus plantarum strain DSM 2601 (Tjmoutinho/Lactobacillus): Nicotinate and nicotinamide metabolism
Organism: Lactiplantibacillus plantarum
8 reactions and 9 genes.
The model file names no subsystems; reactions are grouped by the subsystem or pathway that their identifiers have in BiGG, VMH, KEGG or MetaCyc, so a group may be only a fragment of its pathway.

1. Nicotinamide amidohydrolase (rxn00938_c), EC 3.5.1.19, 3.5.1.4
   H2O + Nicotinamide → NH3 + Niacin  (cytosol)
   Genes: 1590_._345_._peg_._1332

2. Nicotinate D-ribonucleotide:diphosphate phosphoribosyltransferase (rxn01265_c), EC 2.4.2.11
   PPi + Nicotinate ribonucleotide ⇌ PRPP + Niacin  (cytosol)
   Genes: 1590_._345_._peg_._1462 or 1590_._345_._peg_._2712

3. Nicotinate-nucleotide:pyrophosphate phosphoribosyltransferase (carboxylating) (rxn02402_c), EC 2.4.2.19
   H+ + PRPP + Quinolinate → CO2 + PPi + Nicotinate ribonucleotide  (cytosol)
   Genes: 1590_._345_._peg_._1848

4. ATP:nicotinamide-nucleotide adenylyltransferase (rxn02155_c), EC 2.7.7.1, 2.7.7.18
   ATP + Nicotinate ribonucleotide ⇌ PPi + Deamido-NAD  (cytosol)
   Genes: 1590_._345_._peg_._74 or 1590_._345_._peg_._74

5. deamido-NAD+:ammonia ligase (AMP-forming) (rxn00138_c), EC 6.3.1.5, 6.3.5.1
   ATP + NH3 + Deamido-NAD → NAD + PPi + AMP + 2 H+  (cytosol)
   Genes: 1590_._345_._peg_._2713

6. ATP:N-ribosylnicotinamide 5'-phosphotransferase (rxn01671_c), EC 2.7.1.22
   ATP + N-Ribosylnicotinamide ⇌ ADP + H+ + Nicotinamide ribonucleotide  (cytosol)
   Genes: 1590_._345_._peg_._1604 or 1590_._345_._peg_._514

7. ATP:nicotinamide-nucleotide adenylyltransferase (rxn00105_c), EC 2.7.7.1, 2.7.7.18
   ATP + Nicotinamide ribonucleotide ⇌ NAD + PPi  (cytosol)
   Genes: 1590_._345_._peg_._74

8. ATP:NAD+ 2'-phosphotransferase (rxn00077_c), EC 2.7.1.23
   ATP + NAD ⇌ NADP + ADP + H+  (cytosol)
   Genes: 1590_._345_._peg_._832